Biosynthesis of amino acids - Paenibacillus glucanolyticus
KEGG pathway pglu01230
Organism: Paenibacillus glucanolyticus (Prokaryotes > Bacteria > Bacilli > Paenibacillus)
Derived from the reference map by orthology, which does not show that the pathway is active here.
Only part of this genome's gene assignments is listed here.
Class: Pathway map

[Glycolysis, core module involving three-carbon compounds (module M00002, complete in this genome)]
1. Glycerone phosphate <=> D-Glyceraldehyde 3-phosphate. D-Glyceraldehyde 3-phosphate <=> Glycerone phosphate (R01015, EC 5.3.1.1). Catalysed by triosephosphate isomerase (TIM): tpiA (A3958_10525).
2. D-Glyceraldehyde 3-phosphate <=> 3-Phospho-D-glyceroyl phosphate. Reaction R01061 or R01063.
3. 3-Phospho-D-glyceroyl phosphate <=> 3-Phospho-D-glycerate. ATP + 3-Phospho-D-glycerate <=> ADP + 3-Phospho-D-glyceroyl phosphate (R01512, EC 2.7.2.3). Catalysed by phosphoglycerate kinase: pgk (A3958_10520).
4. 3-Phospho-D-glycerate <=> 2-Phospho-D-glycerate. 2-Phospho-D-glycerate <=> 3-Phospho-D-glycerate (R01518, EC 5.4.2.11, 5.4.2.12). Catalysed by 2,3-bisphosphoglycerate-dependent phosphoglycerate mutase: A3958_14395, A3958_26365; 2,3-bisphosphoglycerate-independent phosphoglycerate mutase: A3958_10530.
5. 2-Phospho-D-glycerate <=> Phosphoenolpyruvate. 2-Phospho-D-glycerate <=> Phosphoenolpyruvate + H2O (R00658, EC 4.2.1.11). Catalysed by enolase 1/2/3: eno (A3958_10535).
6. Phosphoenolpyruvate => Pyruvate. Reaction R00200.

[Pentose phosphate pathway, non-oxidative phase, fructose-6P => ribose-5P (module M00007, complete in this genome)]
1. D-Fructose 6-phosphate + D-Glyceraldehyde 3-phosphate <=> D-Erythrose 4-phosphate + D-Xylulose 5-phosphate (R01067, EC 2.2.1.1). Catalysed by transketolase: A3958_03730.
2. D-Erythrose 4-phosphate + D-Fructose 6-phosphate <=> Sedoheptulose 7-phosphate + D-Glyceraldehyde 3-phosphate. Reaction R08575.
3. Sedoheptulose 7-phosphate + D-Glyceraldehyde 3-phosphate <=> D-Ribose 5-phosphate + D-Xylulose 5-phosphate (R01641, EC 2.2.1.1). Catalysed by transketolase: A3958_03730.
4. D-Xylulose 5-phosphate <=> D-Ribulose 5-phosphate. Reaction R01529.
5. D-Ribulose 5-phosphate <=> D-Ribose 5-phosphate. D-Ribose 5-phosphate <=> D-Ribulose 5-phosphate (R01056, EC 5.3.1.6). Catalysed by ribose 5-phosphate isomerase A: A3958_26115.

[Further reactions]
Pyruvate => (S)-2-Acetolactate. (S)-2-Acetolactate + CO2 <=> 2 Pyruvate (R00226, EC 2.2.1.6). Catalysed by acetolactate synthase I/II/III large subunit: A3958_03370; acetolactate synthase I/III small subunit: A3958_03365.
(R)-2,3-Dihydroxy-3-methylbutanoate => 3-Methyl-2-oxobutanoic acid. (R)-2,3-Dihydroxy-3-methylbutanoate <=> 3-Methyl-2-oxobutanoic acid + H2O (R04441, EC 4.2.1.9). Catalysed by dihydroxy-acid dehydratase: A3958_16645.
2-Oxobutanoate => (S)-2-Aceto-2-hydroxybutanoate. Pyruvate + 2-Oxobutanoate <=> (S)-2-Aceto-2-hydroxybutanoate + CO2 (R08648, EC 2.2.1.6). Catalysed by acetolactate synthase I/II/III large subunit: A3958_03370; acetolactate synthase I/III small subunit: A3958_03365.
(R)-2,3-Dihydroxy-3-methylpentanoate => (S)-3-Methyl-2-oxopentanoic acid. (R)-2,3-Dihydroxy-3-methylpentanoate <=> (S)-3-Methyl-2-oxopentanoic acid + H2O (R05070, EC 4.2.1.9). Catalysed by dihydroxy-acid dehydratase: A3958_16645.
L-Aspartate => 4-Phospho-L-aspartate. ATP + L-Aspartate <=> ADP + 4-Phospho-L-aspartate (R00480, EC 2.7.2.4). Catalysed by aspartate kinase: A3958_19055.
L-Aspartate 4-semialdehyde => L-Homoserine. L-Homoserine + NAD+ <=> L-Aspartate 4-semialdehyde + NADH + H+ (R01773, EC 1.1.1.3). Catalysed by homoserine dehydrogenase: A3958_16285.
L-Aspartate 4-semialdehyde => L-Homoserine. L-Homoserine + NADP+ <=> L-Aspartate 4-semialdehyde + NADPH + H+ (R01775, EC 1.1.1.3). Catalysed by homoserine dehydrogenase: A3958_16285.
L-Cystathionine => L-Homocysteine. L-Cystathionine + H2O <=> L-Homocysteine + Ammonia + Pyruvate (R01286, EC 4.4.1.13). Catalysed by cysteine-S-conjugate beta-lyase: A3958_03140.
N-Acetyl-L-glutamate 5-phosphate => N-Acetyl-L-glutamate 5-semialdehyde. N-Acetyl-L-glutamate 5-semialdehyde + Orthophosphate + NADP+ <=> N-Acetyl-L-glutamate 5-phosphate + NADPH + H+ (R03443, EC 1.2.1.38). Catalysed by N-acetyl-gamma-glutamyl-phosphate reductase: argC (A3958_07185).
S-Adenosyl-L-homocysteine => S-Ribosyl-L-homocysteine. S-Adenosyl-L-homocysteine + H2O <=> S-Ribosyl-L-homocysteine + Adenine (R00194, EC 3.2.2.9). Catalysed by adenosylhomocysteine nucleosidase: A3958_18215.
D-Fructose 1,6-bisphosphate <=> D-Glyceraldehyde 3-phosphate. D-Fructose 1,6-bisphosphate <=> Glycerone phosphate + D-Glyceraldehyde 3-phosphate (R01068, EC 4.1.2.13). Catalysed by fructose-bisphosphate aldolase, class II: A3958_10040.
L-Glutamyl 5-phosphate => L-Glutamate 5-semialdehyde. L-Glutamate 5-semialdehyde + Orthophosphate + NADP+ <=> L-Glutamyl 5-phosphate + NADPH + H+ (R03313, EC 1.2.1.41). Catalysed by glutamate-5-semialdehyde dehydrogenase: proA (A3958_19910).
Chorismate <=> Prephenate (R01715, EC 5.4.99.5). Catalysed by chorismate mutase: A3958_16280.
Oxaloacetate + Acetyl-CoA => Citrate. Citrate + CoA <=> Acetyl-CoA + H2O + Oxaloacetate (R00351, EC 2.3.3.5). Catalysed by 2-methylcitrate synthase: A3958_02335.
1-(5-Phospho-D-ribosyl)-ATP => Phosphoribosyl-AMP. 1-(5-Phospho-D-ribosyl)-ATP + H2O <=> Phosphoribosyl-AMP + Diphosphate (R04035, EC 3.6.1.31). Catalysed by phosphoribosyl-AMP cyclohydrolase / phosphoribosyl-ATP pyrophosphohydrolase: A3958_10230.
Phosphoribosyl-AMP => 5-(5-Phospho-D-ribosylaminoformimino)-1-(5-phosphoribosyl)-imidazole-4-carboxamide. Phosphoribosyl-AMP + H2O <=> 5-(5-Phospho-D-ribosylaminoformimino)-1-(5-phosphoribosyl)-imidazole-4-carboxamide (R04037, EC 3.5.4.19). Catalysed by phosphoribosyl-AMP cyclohydrolase / phosphoribosyl-ATP pyrophosphohydrolase: A3958_10230.
N-(5'-Phospho-D-1'-ribulosylformimino)-5-amino-1-(5''-phospho-D-ribosyl)-4-imidazolecarboxamide => D-erythro-1-(Imidazol-4-yl)glycerol 3-phosphate. N-(5'-Phospho-D-1'-ribulosylformimino)-5-amino-1-(5''-phospho-D-ribosyl)-4-imidazolecarboxamide + L-Glutamine <=> D-erythro-1-(Imidazol-4-yl)glycerol 3-phosphate + 1-(5'-Phosphoribosyl)-5-amino-4-imidazolecarboxamide + L-Glutamate (R04558, EC 4.3.2.10). Catalysed by imidazole glycerol-phosphate synthase subunit HisH: hisH (A3958_10215).
L-Histidinol phosphate => L-Histidinol. L-Histidinol phosphate + H2O <=> L-Histidinol + Orthophosphate (R03013, EC 3.1.3.15). Catalysed by histidinol-phosphatase (PHP family): A3958_10235.
L-Aspartate 4-semialdehyde => L-2,4-Diaminobutanoate. L-Glutamate + L-Aspartate 4-semialdehyde <=> 2-Oxoglutarate + L-2,4-Diaminobutanoate (R06977, EC 2.6.1.76). Catalysed by diaminobutyrate-2-oxoglutarate transaminase: A3958_06110.
3-Methyl-2-oxobutanoic acid => alpha-Isopropylmalate. alpha-Isopropylmalate + CoA <=> Acetyl-CoA + 3-Methyl-2-oxobutanoic acid + H2O (R01213, EC 2.3.3.13). Catalysed by 2-isopropylmalate synthase: A3958_01050.
L-Aspartate => L-Asparagine. ATP + L-Aspartate + L-Glutamine + H2O <=> AMP + Diphosphate + L-Asparagine + L-Glutamate (R00578, EC 6.3.5.4). Catalysed by asparagine synthase (glutamine-hydrolysing): A3958_15995.
L-Glutamate => L-Glutamine. ATP + L-Glutamate + Ammonia <=> ADP + Orthophosphate + L-Glutamine (R00253, EC 6.3.1.2). Catalysed by glutamine synthetase: A3958_03045.

[Modules complete in this genome]
Lysine biosynthesis, DAP dehydrogenase pathway, aspartate => lysine (M00526)
Lysine biosynthesis, DAP aminotransferase pathway, aspartate => lysine (M00527)
Valine/isoleucine biosynthesis, pyruvate => valine / 2-oxobutanoate => isoleucine (M00019)
Histidine biosynthesis, PRPP => histidine (M00026)
Ornithine biosynthesis, glutamate => ornithine (M00028)
Ectoine biosynthesis, aspartate => ectoine (M00033)
Formaldehyde assimilation, ribulose monophosphate pathway (M00345)
Citrate cycle, first carbon oxidation, oxaloacetate => 2-oxoglutarate (M00010)
Glycolysis, core module involving three-carbon compounds (M00002)
Pentose phosphate pathway, non-oxidative phase, fructose-6P => ribose-5P (M00007)
Proline biosynthesis, glutamate => proline (M00015)
Isoleucine biosynthesis, threonine => 2-oxobutanoate => isoleucine (M00570)
Pentose phosphate pathway, archaea, fructose-6P => ribose-5P (M00580)
Leucine biosynthesis, 2-oxoisovalerate => 2-oxoisocaproate (M00432)
